Cardiolipin Biosynthesis CL(16:0/18:1(11Z)/22:5(7Z,10Z,13Z,16Z,19Z)/18:1(9Z)) (SMP0027198, PW028075)

Organism: Homo sapiens
Category: Metabolic

Summary:
Cardiolipin (CL) is an important component of the inner mitochondrial membrane where it constitutes about 20% of the total lipid composition. It is essential for the optimal function of numerous enzymes that are involved in mitochondrial energy metabolism. (Wikipedia) Cardiolipin biosynthesis occurs mainly in the mitochondria, but there also exists an alternative synthesis route for CDP-diacylglycerol that takes place in the endoplasmic reticulum. This second route may supplement this pathway. All membrane-localized enzymes are coloured dark green in the image. First, dihydroxyacetone phosphate (or glycerone phosphate) from glycolysis is used by the cytosolic enzyme glycerol-3-phosphate dehydrogenase [NAD(+)] to synthesize sn-glycerol 3-phosphate. Second, the mitochondrial outer membrane enzyme glycerol-3-phosphate acyltransferase esterifies an acyl-group to the sn-1 position of sn-glycerol 3-phosphate to form 1-acyl-sn-glycerol 3-phosphate (lysophosphatidic acid or LPA). Third, the enzyme 1-acyl-sn-glycerol-3-phosphate acyltransferase converts LPA into phosphatidic acid (PA or 1,2-diacyl-sn-glycerol 3-phosphate) by esterifying an acyl-group to the sn-2 position of the glycerol backbone. PA is then transferred to the inner mitochondrial membrane to continue cardiolipin synthesis. Fourth, magnesium-dependent phosphatidate cytidylyltransferase catalyzes the conversion of PA into CDP-diacylglycerol. Fifth, CDP-diacylglycerol--glycerol-3-phosphate 3-phosphatidyltransferase synthesizes phosphatidylglycerophosphate (PGP). Sixth, phosphatidylglycerophosphatase and protein-tyrosine phosphatase dephosphorylates PGP to form phosphatidylglycerol (PG). Last, cardiolipin synthase catalyzes the synthesis of cardiolipin by transferring a phosphatidyl group from a second CDP-diacylglycerol to PG. It requires a divalent metal cation cofactor.

Reactions:
1. NADH + Dihydroxyacetone phosphate + Hydrogen Ion => NAD + Glycerol 3-phosphate; catalyst: Glycerol-3-phosphate dehydrogenase [NAD(+)], cytoplasmic (GPD1)
2. Palmityl-CoA + Glycerol 3-phosphate => Coenzyme A + LPA(16:0/0:0); catalyst: Glycerol-3-phosphate acyltransferase 1, mitochondrial (GPAM)
3. LPA(16:0/0:0) + cis-Vaccenoyl-CoA => Coenzyme A + PA(16:0/18:1(11Z)); catalyst: 1-acyl-sn-glycerol-3-phosphate acyltransferase epsilon (AGPAT5)
4. Cytidine triphosphate + PA(16:0/18:1(11Z)) => CDP-DG(16:0/18:1(11Z)) + Pyrophosphate; catalyst: Phosphatidate cytidylyltransferase 2 (CDS2); EC 2.7.7.41
5. CDP-DG(16:0/18:1(11Z)) + Glycerol 3-phosphate => Cytidine monophosphate + PGP(16:0/18:1(11Z)); catalyst: CDP-diacylglycerol--glycerol-3-phosphate 3-phosphatidyltransferase, mitochondrial (PGS1); EC 2.7.8.5
6. Water + PGP(16:0/18:1(11Z)) => PG(16:0/18:1(11Z)) + Phosphate; catalyst: Phosphatidylglycerophosphatase and protein-tyrosine phosphatase 1 (PTPMT1)
7. CDP-DG(22:5(7Z,10Z,13Z,16Z,19Z)/18:1(9Z)) + PG(16:0/18:1(11Z)) => Cytidine monophosphate + CL(16:0/18:1(11Z)/22:5(7Z,10Z,13Z,16Z,19Z)/18:1(9Z)); catalyst: Cardiolipin synthase (CRLS1)

Linked pathways:
Glycolysis via Dihydroxyacetone phosphate

Proteins:
Phosphatidate cytidylyltransferase 2 (CDS2, O95674); Cardiolipin synthase (CRLS1, Q9UJA2); CDP-diacylglycerol--glycerol-3-phosphate 3-phosphatidyltransferase, mitochondrial (PGS1, Q32NB8); Glycerol-3-phosphate acyltransferase 1, mitochondrial (GPAM, Q9HCL2); Glycerol-3-phosphate dehydrogenase [NAD(+)], cytoplasmic (GPD1, P21695); Phosphatidylglycerophosphatase and protein-tyrosine phosphatase 1 (PTPMT1, Q8WUK0); 1-acyl-sn-glycerol-3-phosphate acyltransferase epsilon (AGPAT5, Q9NUQ2)

Metabolites:
CDP-DG(16:0/18:1(11Z)); CDP-DG(22:5(7Z,10Z,13Z,16Z,19Z)/18:1(9Z)); CL(16:0/18:1(11Z)/22:5(7Z,10Z,13Z,16Z,19Z)/18:1(9Z)); Coenzyme A; Cytidine monophosphate; Cytidine triphosphate; Dihydroxyacetone phosphate; Glycerol 3-phosphate; Hydrogen Ion; LPA(16:0/0:0); NAD; NADH; PA(16:0/18:1(11Z)); PG(16:0/18:1(11Z)); PGP(16:0/18:1(11Z)); Palmityl-CoA; Phosphate; Pyrophosphate; Water; cis-Vaccenoyl-CoA

References:
PMID 16678169, PMID 21173190, PMID 22409430, PMID 18238778, PMID 16460752, PMID 24549054, PMID 7772607, PMID 14702039, PMID 17974005